Phenylalanine, tyrosine and tryptophan biosynthesis - Streptococcus suis BM407 (serotype 2)
KEGG pathway ssb00400
Organism: Streptococcus suis BM407 (serotype 2) (Prokaryotes > Bacteria > Bacilli > Streptococcus)
Derived from the reference map by orthology, which does not show that the pathway is active here.
Only part of this genome's gene assignments is listed here.
Class: Metabolism > Amino acid metabolism

Shikimate pathway, phosphoenolpyruvate + erythrose-4P => chorismate (module M00022, partly present):
1) Phosphoenolpyruvate + D-Erythrose 4-phosphate => 2-Dehydro-3-deoxy-D-arabino-heptonate 7-phosphate. Phosphoenolpyruvate + D-Erythrose 4-phosphate + H2O <=> 2-Dehydro-3-deoxy-D-arabino-heptonate 7-phosphate + Orthophosphate (R01826, EC 2.5.1.54). Catalysed by 3-deoxy-7-phosphoheptulonate synthase: aroF2 (SSUBM407_0702), aroF1 (SSUBM407_0703).
2) 2-Dehydro-3-deoxy-D-arabino-heptonate 7-phosphate => 3-Dehydroquinate. 2-Dehydro-3-deoxy-D-arabino-heptonate 7-phosphate <=> 3-Dehydroquinate + Orthophosphate (R03083, EC 4.2.3.4). Catalysed by 3-dehydroquinate synthase: aroB (SSUBM407_0700).
3) 3-Dehydroquinate <=> 3-Dehydroshikimate. 3-Dehydroquinate <=> 3-Dehydroshikimate + H2O (R03084, EC 4.2.1.10). Catalysed by 3-dehydroquinate dehydratase I: aroD (SSUBM407_0689).
4) 3-Dehydroshikimate <=> Shikimate. Reaction R02413.
5) Shikimate => Shikimate 3-phosphate. ATP + Shikimate <=> ADP + Shikimate 3-phosphate (R02412, EC 2.7.1.71). Catalysed by shikimate kinase: aroK (SSUBM407_1263).
6) Shikimate 3-phosphate <=> 5-O-(1-Carboxyvinyl)-3-phosphoshikimate. Phosphoenolpyruvate + Shikimate 3-phosphate <=> Orthophosphate + 5-O-(1-Carboxyvinyl)-3-phosphoshikimate (R03460, EC 2.5.1.19). Catalysed by 3-phosphoshikimate 1-carboxyvinyltransferase: aroA (SSUBM407_1264).
7) 5-O-(1-Carboxyvinyl)-3-phosphoshikimate => Chorismate. 5-O-(1-Carboxyvinyl)-3-phosphoshikimate <=> Chorismate + Orthophosphate (R01714, EC 4.2.3.5). Catalysed by chorismate synthase: aroF (SSUBM407_0690).

Phenylalanine biosynthesis, chorismate => phenylpyruvate => phenylalanine (module M00024, partly present):
1) Chorismate <=> Prephenate (R01715, EC 5.4.99.5). Catalysed by chorismate mutase: SSUBM407_1430.
2) Prephenate => Phenylpyruvate. Prephenate <=> Phenylpyruvate + H2O + CO2 (R01373, EC 4.2.1.51). Catalysed by prephenate dehydratase: pheA (SSUBM407_1262).
3) Phenylpyruvate <=> L-Phenylalanine. L-Phenylalanine + 2-Oxoglutarate <=> Phenylpyruvate + L-Glutamate (R00694, EC 2.6.1.9). Catalysed by histidinol-phosphate aminotransferase: hisC (SSUBM407_1070).

Tyrosine biosynthesis, chorismate => HPP => tyrosine (module M00025, partly present):
1) Chorismate <=> Prephenate. Reaction R01715 (SSUBM407_1430), as in step 1 of module M00024.
2) Prephenate <=> 3-(4-Hydroxyphenyl)pyruvate. Prephenate + NAD+ <=> 3-(4-Hydroxyphenyl)pyruvate + CO2 + NADH + H+ (R01728, EC 1.3.1.12). Catalysed by prephenate dehydrogenase: tyrA (SSUBM407_0691).
3) 3-(4-Hydroxyphenyl)pyruvate <=> L-Tyrosine. L-Tyrosine + 2-Oxoglutarate <=> 3-(4-Hydroxyphenyl)pyruvate + L-Glutamate (R00734, EC 2.6.1.9). Catalysed by histidinol-phosphate aminotransferase: hisC.

Further reactions:
- L-Arogenate => L-Phenylalanine. L-Arogenate <=> L-Phenylalanine + H2O + CO2 (R00691, EC 4.2.1.51). Catalysed by prephenate dehydratase: pheA.
